Starch and sucrose metabolism in an organism or community that the file does not name
Subsystem of ModelinRefCondition_dgdg180_c (bgoli/cbmpy-dev), a genome-scale metabolic model of an organism or community that the file does not name. It holds 3 reactions.
The model file names no subsystems; reactions are grouped by the subsystem or pathway that their identifiers have in BiGG, VMH, KEGG or MetaCyc, so a group may be only a fragment of its pathway.

reaction | equation | compartment | EC | gene rule | PMID
GGPS: glucosylglycerol-phosphate synthase | Glycerol 3-phosphate + ADPglucose -> ADP + H+ + 2-(beta-D-Glucosyl)-sn-glycerol 3-phosphate | cytosol | 2.4.1.213 | - | -
GGPP: glucosylglycerol 3-phosphatase | H2O + 2-(beta-D-Glucosyl)-sn-glycerol 3-phosphate -> Phosphate + 2-(beta-D-Glucosyl)-sn-glycerol | cytosol | 3.1.3.69 | - | -
MALT: alpha-glucosidase | H2O + Maltose -> 2 D-Glucose | cytosol | 3.2.1.20 | - | -